Fatty Acid Degradation in Mycobacterium tuberculosis H37Rv
Subsystem of Published model iNJ661, a genome-scale metabolic model of Mycobacterium tuberculosis H37Rv. It holds 1 reaction and 2 genes.
The model file names no subsystems; reactions are grouped by the subsystem or pathway that their identifiers have in BiGG, VMH, KEGG or MetaCyc, so a group may be only a fragment of its pathway.

1. fatty-acid--CoA ligase (tetradecanoate)
   ATP + Coenzyme A + tetradecanoate (n-C14:0) <=> AMP + Diphosphate + Tetradecanoyl-CoA (n-C14:0CoA)  (cytosol)
   Genes: fadD23 [Rv3826] or fadD24 [Rv1529]